One subsystem of KBase model GCF_000178875.2, a genome-scale metabolic model of Shewanella baltica OS678: 3 reactions and 3 genes.
The model file names no subsystems; reactions are grouped by the subsystem or pathway that their identifiers have in BiGG, VMH, KEGG or MetaCyc, so a group may be only a fragment of its pathway.

reaction | equation | compartment | EC | gene rule | PMID
UDP-N-acetylmuramate:L-alanine ligase (ADP-forming) | ATP + L-Alanine + UDP-MurNAc → ADP + Phosphate + H+ + UDP-N-acetylmuramoyl-L-alanine | cytosol | 6.3.2.8 | murC | -
UDP-N-acetylmuramoyl-L-alanine:D-glutamate ligase(ADP-forming) | ATP + D-Glutamate + UDP-N-acetylmuramoyl-L-alanine → ADP + Phosphate + H+ + UDP-N-acetylmuramoyl-L-alanyl-D-glutamate | cytosol | 6.3.2.9 | murD | -
glutamate racemase | L-Glutamate ⇌ D-Glutamate | cytosol | 5.1.1.3 | murI | -

Genes: murC, murD, murI

Subsystem: D-Glutamine and D-glutamate metabolism